Fatty acid metabolism - Streptococcus sp. KHUD_012
KEGG pathway stkd01212
Organism: Streptococcus sp. KHUD_012
Genes are placed on KEGG's reference pathway by orthology. The organism may not use every step.
Only part of this genome's gene assignments is listed here.
Class: Pathway map

## Reactions
* Acetyl-[acyl-carrier protein] + Malonyl-[acyl-carrier protein] => Acetoacetyl-[acp]. Acetyl-[acyl-carrier protein] + Malonyl-[acyl-carrier protein] <=> Acetoacetyl-[acp] + CO2 + Acyl-carrier protein (R04355, EC 2.3.1.179). Catalysed by 3-oxoacyl-[acyl-carrier-protein] synthase II: fabF (ABVF55_09035).
* Butyryl-[acp] + Malonyl-[acyl-carrier protein] => 3-Oxohexanoyl-[acp]. Butyryl-[acp] + Malonyl-[acyl-carrier protein] <=> 3-Oxohexanoyl-[acp] + CO2 + Acyl-carrier protein (R04952, EC 2.3.1.179). Catalysed by 3-oxoacyl-[acyl-carrier-protein] synthase II: fabF.
* Hexanoyl-[acp] + Malonyl-[acyl-carrier protein] => 3-Oxooctanoyl-[acp]. Hexanoyl-[acp] + Malonyl-[acyl-carrier protein] <=> 3-Oxooctanoyl-[acp] + CO2 + Acyl-carrier protein (R04957, EC 2.3.1.179). Catalysed by 3-oxoacyl-[acyl-carrier-protein] synthase II: fabF.
* Octanoyl-[acp] + Malonyl-[acyl-carrier protein] => 3-Oxodecanoyl-[acp]. Octanoyl-[acp] + Malonyl-[acyl-carrier protein] <=> 3-Oxodecanoyl-[acp] + CO2 + Acyl-carrier protein (R04960, EC 2.3.1.179). Catalysed by 3-oxoacyl-[acyl-carrier-protein] synthase II: fabF.
* Decanoyl-[acp] + Malonyl-[acyl-carrier protein] => 3-Oxododecanoyl-[acp]. Decanoyl-[acp] + Malonyl-[acyl-carrier protein] <=> 3-Oxododecanoyl-[acp] + CO2 + Acyl-carrier protein (R04963, EC 2.3.1.179). Catalysed by 3-oxoacyl-[acyl-carrier-protein] synthase II: fabF.
* Dodecanoyl-[acyl-carrier protein] + Malonyl-[acyl-carrier protein] => 3-Oxotetradecanoyl-[acp]. Dodecanoyl-[acyl-carrier protein] + Malonyl-[acyl-carrier protein] <=> 3-Oxotetradecanoyl-[acp] + CO2 + Acyl-carrier protein (R04726, EC 2.3.1.179). Catalysed by 3-oxoacyl-[acyl-carrier-protein] synthase II: fabF.
* Tetradecanoyl-[acp] + Malonyl-[acyl-carrier protein] => 3-Oxohexadecanoyl-[acp]. Tetradecanoyl-[acp] + Malonyl-[acyl-carrier protein] <=> 3-Oxohexadecanoyl-[acp] + CO2 + Acyl-carrier protein (R04968, EC 2.3.1.179). Catalysed by 3-oxoacyl-[acyl-carrier-protein] synthase II: fabF.
* Acetyl-CoA => Malonyl-CoA. ATP + Acetyl-CoA + HCO3- <=> ADP + Orthophosphate + Malonyl-CoA (R00742, EC 6.4.1.2). Catalysed by acetyl-CoA carboxylase carboxyl transferase subunit beta: accD (ABVF55_09015).
* Hexadecanoyl-[acp] => 3-Oxostearoyl-[acp]. Hexadecanoyl-[acp] + Malonyl-[acyl-carrier protein] <=> 3-Oxostearoyl-[acp] + Acyl-carrier protein + CO2 (R07762, EC 2.3.1.179). Catalysed by 3-oxoacyl-[acyl-carrier-protein] synthase II: fabF.
